Cardiolipin Biosynthesis CL(18:0/18:0/18:1(11Z)/22:5(7Z,10Z,13Z,16Z,19Z)) (SMP0028037, PW028914)

Organism: Homo sapiens
Category: Metabolic

Reactions:
1. NADH + Dihydroxyacetone phosphate + Hydrogen Ion => NAD + Glycerol 3-phosphate; catalysed by Glycerol-3-phosphate dehydrogenase [NAD(+)], cytoplasmic (GPD1)
2. Stearoyl-CoA + Glycerol 3-phosphate => Coenzyme A + LPA(18:0/0:0); catalysed by Glycerol-3-phosphate acyltransferase 1, mitochondrial (GPAM)
3. Stearoyl-CoA + LPA(18:0/0:0) => Coenzyme A + PA(18:0/18:0); catalysed by 1-acyl-sn-glycerol-3-phosphate acyltransferase epsilon (AGPAT5)
4. Cytidine triphosphate + PA(18:0/18:0) => Pyrophosphate + CDP-DG(18:0/18:0); catalysed by Phosphatidate cytidylyltransferase 2 (CDS2); EC 2.7.7.41
5. CDP-DG(18:0/18:0) + Glycerol 3-phosphate => Cytidine monophosphate + PGP(18:0/18:0); catalysed by CDP-diacylglycerol--glycerol-3-phosphate 3-phosphatidyltransferase, mitochondrial (PGS1); EC 2.7.8.5
6. Water + PGP(18:0/18:0) => PG(18:0/18:0) + Phosphate; catalysed by Phosphatidylglycerophosphatase and protein-tyrosine phosphatase 1 (PTPMT1)
7. PG(18:0/18:0) + CDP-DG(18:1(11Z)/22:5(7Z,10Z,13Z,16Z,19Z)) => Cytidine monophosphate + CL(18:0/18:0/18:1(11Z)/22:5(7Z,10Z,13Z,16Z,19Z)); catalysed by Cardiolipin synthase (CRLS1)

Linked pathways:
Glycolysis via Dihydroxyacetone phosphate

Proteins:
Phosphatidate cytidylyltransferase 2 (CDS2, O95674); Cardiolipin synthase (CRLS1, Q9UJA2); CDP-diacylglycerol--glycerol-3-phosphate 3-phosphatidyltransferase, mitochondrial (PGS1, Q32NB8); Glycerol-3-phosphate acyltransferase 1, mitochondrial (GPAM, Q9HCL2); Glycerol-3-phosphate dehydrogenase [NAD(+)], cytoplasmic (GPD1, P21695); Phosphatidylglycerophosphatase and protein-tyrosine phosphatase 1 (PTPMT1, Q8WUK0); 1-acyl-sn-glycerol-3-phosphate acyltransferase epsilon (AGPAT5, Q9NUQ2)

Metabolites:
CDP-DG(18:0/18:0); CDP-DG(18:1(11Z)/22:5(7Z,10Z,13Z,16Z,19Z)); CL(18:0/18:0/18:1(11Z)/22:5(7Z,10Z,13Z,16Z,19Z)); Coenzyme A; Cytidine monophosphate; Cytidine triphosphate; Dihydroxyacetone phosphate; Glycerol 3-phosphate; Hydrogen Ion; LPA(18:0/0:0); NAD; NADH; PA(18:0/18:0); PG(18:0/18:0); PGP(18:0/18:0); Phosphate; Pyrophosphate; Stearoyl-CoA; Water

Summary:
Cardiolipin (CL) is an important component of the inner mitochondrial membrane where it constitutes about 20% of the total lipid composition. It is essential for the optimal function of numerous enzymes that are involved in mitochondrial energy metabolism. (Wikipedia) Cardiolipin biosynthesis occurs mainly in the mitochondria, but there also exists an alternative synthesis route for CDP-diacylglycerol that takes place in the endoplasmic reticulum. This second route may supplement this pathway. All membrane-localized enzymes are coloured dark green in the image. First, dihydroxyacetone phosphate (or glycerone phosphate) from glycolysis is used by the cytosolic enzyme glycerol-3-phosphate dehydrogenase [NAD(+)] to synthesize sn-glycerol 3-phosphate. Second, the mitochondrial outer membrane enzyme glycerol-3-phosphate acyltransferase esterifies an acyl-group to the sn-1 position of sn-glycerol 3-phosphate to form 1-acyl-sn-glycerol 3-phosphate (lysophosphatidic acid or LPA). Third, the enzyme 1-acyl-sn-glycerol-3-phosphate acyltransferase converts LPA into phosphatidic acid (PA or 1,2-diacyl-sn-glycerol 3-phosphate) by esterifying an acyl-group to the sn-2 position of the glycerol backbone. PA is then transferred to the inner mitochondrial membrane to continue cardiolipin synthesis. Fourth, magnesium-dependent phosphatidate cytidylyltransferase catalyzes the conversion of PA into CDP-diacylglycerol. Fifth, CDP-diacylglycerol--glycerol-3-phosphate 3-phosphatidyltransferase synthesizes phosphatidylglycerophosphate (PGP). Sixth, phosphatidylglycerophosphatase and protein-tyrosine phosphatase dephosphorylates PGP to form phosphatidylglycerol (PG). Last, cardiolipin synthase catalyzes the synthesis of cardiolipin by transferring a phosphatidyl group from a second CDP-diacylglycerol to PG. It requires a divalent metal cation cofactor.

References:
PMID 16678169, PMID 21173190, PMID 22409430, PMID 18238778, PMID 16460752, PMID 24549054, PMID 7772607, PMID 14702039, PMID 17974005